oleate beta-oxidation in an organism or community that the file does not name
Subsystem of GCA_900475675.1 (dienerlab/2026_strain_course), a genome-scale metabolic model of an organism or community that the file does not name. It holds 53 reactions.

1. Succinyl-CoA:acetyl-CoA C-acyltransferase, EC 2.3.1.16, 2.3.1.9
   CoA + 3-Oxoadipyl-CoA → Acetyl-CoA + Succinyl-CoA  (cytosol)

2. Acetyl-CoA:acetyl-CoA C-acetyltransferase, EC 2.3.1.16, 2.3.1.9
   2 Acetyl-CoA ⇌ CoA + Acetoacetyl-CoA  (cytosol)

3. acetyl-CoA:propanoyl-CoA 2-C-acetyltransferase, EC 2.3.1.16, 2.3.1.9
   Acetyl-CoA + Propionyl-CoA ⇌ CoA + 2-Methylacetoacetyl-CoA  (cytosol)

4. butanoyl-CoA:acetyl-CoA C-butanoyltransferase, EC 2.3.1.16, 2.3.1.9
   Acetyl-CoA + Butyryl-CoA ⇌ CoA + 3-Oxohexanoyl-CoA  (cytosol)

5. Octanoyl-CoA:acetyl-CoA C-acyltransferase, EC 2.3.1.16, 2.3.1.9
   Acetyl-CoA + Octanoyl-CoA ⇌ CoA + 3-Oxodecanoyl-CoA  (cytosol)

6. myristoyl-CoA:acetylCoA C-myristoyltransferase, EC 2.3.1.16, 2.3.1.9
   Acetyl-CoA + Myristoyl-CoA ⇌ CoA + 3-Oxopalmitoyl-CoA  (cytosol)

7. Decanoyl-CoA:acetyl-CoA C-acyltransferase, EC 2.3.1.16, 2.3.1.9
   Acetyl-CoA + Decanoyl-CoA ⇌ CoA + 3-Oxododecanoyl-CoA  (cytosol)

8. Hexanoyl-CoA:acetyl-CoA C-acyltransferase, EC 2.3.1.16, 2.3.1.9
   Acetyl-CoA + Hexanoyl-CoA ⇌ CoA + 3-Oxooctanoyl-CoA  (cytosol)

9. rxn03796, EC 2.3.1.16, 2.3.1.9
   CoA + Benzoyl acetyl-CoA ⇌ H+ + Acetyl-CoA + Benzoyl-CoA  (cytosol)

10. Acyl-CoA:acetyl-CoA C-acyltransferase, EC 2.3.1.16, 2.3.1.9
   Acetyl-CoA + Acyl-CoA ⇌ CoA + 3-Oxoacyl-CoA  (cytosol)

11. Lauroyl-CoA:acetyl-CoA C-acyltransferase, EC 2.3.1.16, 2.3.1.9
   Acetyl-CoA + Lauroyl-CoA ⇌ CoA + 3-Oxotetradecanoyl-CoA  (cytosol)

12. rxn07681, EC 2.3.1.16, 2.3.1.9
   Acetyl-CoA + OPC6-CoA ⇌ CoA + 3-Oxo-OPC8-CoA  (cytosol)

13. rxn07685, EC 2.3.1.16, 2.3.1.9
   Acetyl-CoA + OPC4-CoA ⇌ CoA + 3-Oxo-OPC6-CoA  (cytosol)

14. rxn07689, EC 2.3.1.16, 2.3.1.9
   Acetyl-CoA + (+)-7-Isojasmonic acid CoA ⇌ CoA + 3-Oxo-OPC4-CoA  (cytosol)

15. rxn07727, EC 2.3.1.16, 2.3.1.9
   Acetyl-CoA + (4Z,7Z,10Z,13Z,16Z,19Z)-Docosahexaenoyl-CoA ⇌ CoA + (6Z,9Z,12Z,15Z,18Z,21Z)-3-Oxotetracosahexa-6,9,12,15,18,21-enoyl-CoA  (cytosol)

16. rxn07743, EC 2.3.1.16, 2.3.1.9
   Acetyl-CoA + (4Z,7Z,10Z,13Z,16Z)-Docosapentaenoyl-CoA ⇌ CoA + (6Z,9Z,12Z,15Z,18Z)-3-Oxotetracosapenta-6,9,12,15,18-enoyl-CoA  (cytosol)

17. 7-methyl-3-oxo-6-octenoyl-CoA:acetyl-CoA C-acyltransferase, EC 2.3.1.16, 2.3.1.9
   CoA + 7-Methyl-3-oxo-6-octenoyl-CoA ⇌ Acetyl-CoA + 5-Methylhex-4-enoyl-CoA  (cytosol)

18. 3-methylcrotonyl-CoA:acetyl-CoA C-acyltransferase, EC 2.3.1.16, 2.3.1.9
   CoA + 5-Methyl-3-oxo-4-hexenoyl-CoA ⇌ H+ + Acetyl-CoA + Dimethylacryloyl-CoA  (cytosol)

19. Butanoate:CoA ligase (AMP-forming), EC 6.2.1.2, 6.2.1.3
   ATP + CoA + Butyrate → PPi + H+ + AMP + Butyryl-CoA  (cytosol)

20. Palmitate:CoA ligase (AMP-forming), EC 6.2.1.2, 6.2.1.3
   ATP + CoA + Palmitate → PPi + H+ + AMP + Palmitoyl-CoA  (cytosol)

21. acetyl-CoA C-acyltransferase, putative / 3-ketoacyl-CoA thiolase, putative, EC 2.3.1.16, 2.3.1.9
   CoA + 3alpha,7alpha-Dihydroxy-5beta-24-oxocholestanoyl-CoA → Propionyl-CoA + Chenodeoxyglycocholoyl-CoA  (cytosol)

22. FACOAL140(ISO), EC 6.2.1.2, 6.2.1.3
   ATP + CoA + fa1 → PPi + AMP + fa1coa  (cytosol)

23. FACOAL150(anteiso), EC 6.2.1.2, 6.2.1.3
   ATP + CoA + fa4 → PPi + AMP + fa4coa  (cytosol)

24. FACOAL150(ISO), EC 6.2.1.2, 6.2.1.3
   ATP + CoA + fa3 → PPi + AMP + fa3coa  (cytosol)

25. FACOAL160(ISO), EC 6.2.1.2, 6.2.1.3
   ATP + CoA + fa6 → PPi + AMP + fa6coa  (cytosol)

26. FACOAL170(anteiso), EC 6.2.1.2, 6.2.1.3
   ATP + CoA + fa12 → PPi + AMP + fa12coa  (cytosol)

27. FACOAL170(ISO), EC 6.2.1.2, 6.2.1.3
   ATP + CoA + fa11 → PPi + AMP + fa11coa  (cytosol)

28. acyl-coenzyme A ligase, EC 6.2.1.2, 6.2.1.3
   ATP + CoA + Myristic acid → PPi + H+ + AMP + Myristoyl-CoA  (cytosol)

29. fatty-acid-CoA ligase (decanoate transport via vectoral Co-A coupling), EC 6.2.1.2, 6.2.1.3
   ATP [cytosol] + CoA [cytosol] + H+ [extracellular space] + Decanoate [extracellular space] → PPi [cytosol] + 2 H+ [cytosol] + AMP [cytosol] + Decanoyl-CoA [cytosol]

30. fatty-acid-CoA ligase (dodecanoate transport via vectoral Co-A coupling), EC 6.2.1.2, 6.2.1.3
   ATP [cytosol] + CoA [cytosol] + H+ [extracellular space] + ddca [extracellular space] → PPi [cytosol] + 2 H+ [cytosol] + AMP [cytosol] + Lauroyl-CoA [cytosol]

31. fatty-acid-CoA ligase (tetradecanoate transport via vectoral Co-A coupling), EC 6.2.1.2, 6.2.1.3
   ATP [cytosol] + CoA [cytosol] + H+ [extracellular space] + Myristic acid [extracellular space] → PPi [cytosol] + 2 H+ [cytosol] + AMP [cytosol] + Myristoyl-CoA [cytosol]

32. fatty-acid-CoA ligase (tetradecenoate transport via vectoral Co-A coupling), EC 6.2.1.2, 6.2.1.3
   ATP [cytosol] + CoA [cytosol] + H+ [extracellular space] + tetradecenoate [extracellular space] → PPi [cytosol] + H+ [cytosol] + AMP [cytosol] + Tetradecenoyl-CoA [cytosol]

33. fatty-acid-CoA ligase (hexadecanoate transport via vectoral Co-A coupling), EC 6.2.1.2, 6.2.1.3
   ATP [cytosol] + CoA [cytosol] + H+ [extracellular space] + Palmitate [extracellular space] → PPi [cytosol] + 2 H+ [cytosol] + AMP [cytosol] + Palmitoyl-CoA [cytosol]

34. fatty-acid-CoA ligase (hexadecenoate transport via vectoral Co-A coupling), EC 6.2.1.2, 6.2.1.3
   ATP [cytosol] + CoA [cytosol] + H+ [extracellular space] + hexadecenoate [extracellular space] → PPi [cytosol] + H+ [cytosol] + AMP [cytosol] + Hexadecenoyl-CoA [cytosol]

35. fatty-acid-CoA ligase (octadecanoate transport via vectoral Co-A coupling), EC 6.2.1.2, 6.2.1.3
   ATP [cytosol] + CoA [cytosol] + H+ [extracellular space] + ocdca [extracellular space] → PPi [cytosol] + 2 H+ [cytosol] + AMP [cytosol] + strcoa [cytosol]

36. fatty-acid-CoA ligase (octadecenoate transport via vectoral Co-A coupling), EC 6.2.1.2, 6.2.1.3
   ATP [cytosol] + CoA [cytosol] + H+ [extracellular space] + octadecenoate [extracellular space] → PPi [cytosol] + H+ [cytosol] + AMP [cytosol] + Octadecenoyl-CoA [cytosol]

37. fatty-acid-CoA ligase (hexanoate transport via vectoral Co-A coupling), EC 6.2.1.2, 6.2.1.3
   ATP [cytosol] + CoA [cytosol] + H+ [extracellular space] + Hexanoate [extracellular space] → PPi [cytosol] + 2 H+ [cytosol] + AMP [cytosol] + Hexanoyl-CoA [cytosol]

38. fatty-acid-CoA ligase (octanoate transport via vectoral Co-A coupling), EC 6.2.1.2, 6.2.1.3
   ATP [cytosol] + CoA [cytosol] + H+ [extracellular space] + octanoate [extracellular space] → PPi [cytosol] + 2 H+ [cytosol] + AMP [cytosol] + Octanoyl-CoA [cytosol]

39. 3-ketoacyl-CoA thiolase, EC 2.3.1.16, 2.3.1.9
   CoA + 3-Oxostearoyl-CoA → H+ + Acetyl-CoA + Palmitoyl-CoA  (cytosol)

40. octanoyl-CoA ligase, EC 6.2.1.2, 6.2.1.3
   ATP + CoA + octanoate → PPi + H+ + AMP + Octanoyl-CoA  (cytosol)

41. fatty-acid--CoA ligase (octadecynoate), EC 6.2.1.2, 6.2.1.3
   ATP + CoA + octadecynoate → PPi + AMP + Octadecynoyl-CoA  (cytosol)

42. acyl-coenzyme A ligase, EC 6.2.1.2, 6.2.1.3
   ATP + CoA + ocdca → PPi + H+ + AMP + strcoa  (cytosol)

43. acyl-coenzyme A ligase, EC 6.2.1.2, 6.2.1.3
   ATP + CoA + ddca → PPi + H+ + AMP + Lauroyl-CoA  (cytosol)

44. fatty-acid--CoA ligase (decanoate), peroxisomal, EC 6.2.1.2, 6.2.1.3
   ATP + CoA + Decanoate → PPi + H+ + AMP + Decanoyl-CoA  (cytosol)

45. fatty-acid--CoA ligase (Iso-C16:1), EC 6.2.1.2, 6.2.1.3
   ATP + CoA + Fatty acid (Iso-C16:1) ⇌ PPi + H+ + AMP + Iso-C16:1 CoA  (cytosol)

46. fatty-acid--CoA ligase (anteiso-C17:1), EC 6.2.1.2, 6.2.1.3
   ATP + CoA + Fatty acid (Anteiso-C17:1) ⇌ PPi + H+ + AMP + Anteiso-C17:1 CoA  (cytosol)

47. fatty-acid--CoA ligase (Iso-C17:1), EC 6.2.1.2, 6.2.1.3
   ATP + CoA + Fatty acid (Iso-C17:1) ⇌ PPi + H+ + AMP + Iso-C17:1 CoA  (cytosol)

48. fatty-acid--CoA ligase (Iso-C14:0), EC 6.2.1.2, 6.2.1.3
   ATP + CoA + fa1 → PPi + AMP + Iso-C14:0 CoA  (cytosol)

49. fatty-acid--CoA ligase (anteiso-C15:0), EC 6.2.1.2, 6.2.1.3
   ATP + CoA + fa4 → PPi + AMP + Anteiso-C15:0 CoA  (cytosol)

50. fatty-acid--CoA ligase (Iso-C15:0), EC 6.2.1.2, 6.2.1.3
   ATP + CoA + fa3 → PPi + AMP + Iso-C15:0 CoA  (cytosol)

51. fatty-acid--CoA ligase (Iso-C16:0), EC 6.2.1.2, 6.2.1.3
   ATP + CoA + fa6 → PPi + AMP + Iso-C16:0 CoA  (cytosol)

52. fatty-acid--CoA ligase (Iso-C17:0), EC 6.2.1.2, 6.2.1.3
   ATP + CoA + fa11 → PPi + AMP + Iso-C17:0 CoA  (cytosol)

53. acyl coa transferase (c18:1(c9)), EC 6.2.1.2, 6.2.1.3
   ATP + CoA + Oleate → PPi + H+ + AMP + cis-octadec-9-enoyl-coa  (cytosol)